One subsystem of AGORA2 Fusobacterium sp 4 8, a genome-scale metabolic model of Fusobacterium sp 4 8, version 2.01: 3 reactions and 3 genes.

- D-ribulose 5-phosphate(2-) ⇌ D-Arabinose 5-phosphate in the cytosol. arabinose-5-phosphate isomerase (EC 5.3.1.13), encoded by 469607.5.peg.1128.
- L-Ribulose 5-phosphate ⇌ L-Xylulose 5-phosphate in the cytosol. L-ribulose-5-phosphate 3-epimerase (EC 5.1.3.22, 5.-.-.-), encoded by 469607.3.1280_38.peg.
- Water + 2 Nicotinamide adenine dinucleotide + UDPglucose ⇌ 3 proton + 2 Nicotinamide adenine dinucleotide - reduced + UDP-D-glucuronate in the cytosol. UDPglucoseNAD+ oxidoreductase (EC 1.1.1.22), encoded by 469607.5.peg.248.

Subsystem: Pentose and glucuronate interconversions